One subsystem of SRR9275142.asm1 (Gibbons-Lab/2021_microbiome_course_data), a genome-scale metabolic model of an organism or community that the file does not name: 168 reactions and 107 genes (part 1 of 2).
The model file names no subsystems; reactions are grouped by the subsystem or pathway that their identifiers have in BiGG, VMH, KEGG or MetaCyc, so a group may be only a fragment of its pathway.

1. 2 Phosphoglycolate transport inout via proton symport
   2-Phosphoglycolate [extracellular space] + H+ [extracellular space] <-> 2-Phosphoglycolate [cytosol] + H+ [cytosol]
   MetaNetX MNXR94822

2. 3 methylbutanoic acid transport H symport
   3 methylbutanoic acid [cytosol] + H+ [cytosol] <-> 3 methylbutanoic acid [extracellular space] + H+ [extracellular space]

3. MNXR68734
   4-Hydroxy-benzyl alcohol [extracellular space] <-> 4-Hydroxy-benzyl alcohol [cytosol]

4. Trans-4-Hydroxy-L-proline transport (transport mechanism unknown - evidence from biolog data)
   Trans 4 Hydroxy L proline [extracellular space] <-> Trans 4 Hydroxy L proline [cytosol]

5. Acetoacetate transport (transport mechanism unknown - evidence from biolog data)
   Acetoacetate [extracellular space] <-> Acetoacetate [cytosol]

6. N-Acetyl-D-glucosamine transport via PEP:Pyr PTS
   N-Acetyl-D-glucosamine [extracellular space] + Phosphoenolpyruvate [cytosol] -> N-Acetyl-D-glucosamine 6-phosphate [cytosol] + Pyruvate [cytosol]
   Genes: k141_22_160 or k141_34_106 or (k141_22_160 and k141_34_106)
   MetaNetX MNXR95253

7. Galactose transport via PTS
   D-Galactose [extracellular space] + Phosphoenolpyruvate [cytosol] <-> D-Galactose 6-phosphate [cytosol] + Pyruvate [cytosol]
   Genes: k141_22_160

8. L-alanine transport via ABC system
   L-Alanine [extracellular space] + ATP [cytosol] + H2O [cytosol] -> ADP [cytosol] + L-Alanine [cytosol] + H+ [cytosol] + Phosphate [cytosol]
   Genes: k141_32_8 or k141_39_33 or k141_39_87 or k141_48_97 or (k141_43_86 and k141_43_87 and k141_43_88 and k141_43_89)
   MetaNetX MNXR95703

9. ARBT6Pt
   Arbutin 6-phosphate [extracellular space] <-> Arbutin 6-phosphate [cytosol]

10. Arbutin transport via PEPPyr PTS
   Arbutin [extracellular space] + Phosphoenolpyruvate [cytosol] -> Arbutin 6-phosphate [cytosol] + Pyruvate [cytosol]
   Genes: k141_22_160 or (k141_22_160 and k141_34_106)
   Rhea 34943, 34944; MetaNetX MNXR95932

11. L-arabinose transport via ABC system, EC 3.6.3.17
   L-Arabinose [extracellular space] + ATP [cytosol] + H2O [cytosol] -> ADP [cytosol] + L-Arabinose [cytosol] + H+ [cytosol] + Phosphate [cytosol]
   Genes: k141_0_41 and k141_21_7 and k141_33_6
   MetaNetX MNXR95935

12. L-arabinose transport via proton symport
   L-Arabinose [extracellular space] + H+ [extracellular space] -> L-Arabinose [cytosol] + H+ [cytosol]
   Genes: k141_0_40 or k141_22_4 or k141_51_1
   MetaNetX MNXR95936

13. L-ascorbate transport via PEP:Pyr PTS
   L-Ascorbate [extracellular space] + Phosphoenolpyruvate [cytosol] -> L-ascorbate-6-phosphate [cytosol] + Pyruvate [cytosol]
   Genes: k141_22_160

14. Arsenite transport via diffusion (extracellular to cytoplasm)
   Arsenite [cytosol] <-> Arsenite [extracellular space]

15. L-aspartate transport via ABC system, EC 3.6.3.21
   L-Aspartate [extracellular space] + ATP [cytosol] + H2O [cytosol] -> ADP [cytosol] + L-Aspartate [cytosol] + H+ [cytosol] + Phosphate [cytosol]
   Genes: k141_32_8 or k141_39_33 or k141_39_87 or k141_48_97 or (k141_39_33 and k141_39_87)
   Rhea 29039, 29040; MetaNetX MNXR96103

16. Beta Alanine transport in via proton symport
   Beta-Alanine [extracellular space] + H+ [extracellular space] -> Beta-Alanine [cytosol] + H+ [cytosol]
   Genes: k141_36_23
   Rhea 29459, 29460; MetaNetX MNXR96212

17. Biotin ABC transporter
   ATP [cytosol] + Biotin [extracellular space] + H2O [cytosol] -> ADP [cytosol] + Biotin [cytosol] + H+ [cytosol] + Phosphate [cytosol]
   Genes: k141_39_56

18. Benzaldehyde transport
   Benzaldehyde [cytosol] <-> Benzaldehyde [extracellular space]

19. Calcium efflux  via ABC system, EC 3.6.3.8
   ATP [cytosol] + Calcium [cytosol] + H2O [cytosol] -> ADP [cytosol] + Calcium [extracellular space] + H+ [cytosol] + Phosphate [cytosol]
   Genes: k141_33_16
   Rhea 18105, 18106; MetaNetX MNXR96435

20. Cadmium transport out via ABC system, EC 3.6.3.3, 3.6.3.46
   ATP [cytosol] + Cadmium [cytosol] + H2O [cytosol] -> ADP [cytosol] + Cadmium [extracellular space] + H+ [cytosol] + Phosphate [cytosol]
   Genes: k141_18_58
   Rhea 12132, 12133; MetaNetX MNXR96495

21. Cellobiose transport via ATP transporter
   ATP [cytosol] + Cellobiose [extracellular space] + H2O [cytosol] -> ADP [cytosol] + Cellobiose [cytosol] + H+ [cytosol] + Phosphate [cytosol]
   Genes: k141_0_100 and k141_38_44 and k141_38_7
   MetaNetX MNXR96587

22. Choline sulfate transport in via ABC system
   ATP [cytosol] + Choline sulfate [extracellular space] + H2O [cytosol] -> ADP [cytosol] + Choline sulfate [cytosol] + H+ [cytosol] + Phosphate [cytosol]
   Genes: k141_23_30
   MetaNetX MNXR96706

23. MNXR1163
   ATP [cytosol] + Chsterol c [extracellular space] + H2O [cytosol] -> ADP [cytosol] + Chsterol c [cytosol] + H+ [cytosol] + Phosphate [cytosol]

24. COAt
   CoA [extracellular space] <-> CoA [cytosol]
   MetaNetX MNXR96815

25. L-carnitine transport via ABC system
   ATP [cytosol] + L-Carnitine [extracellular space] + H2O [cytosol] -> ADP [cytosol] + L-Carnitine [cytosol] + H+ [cytosol] + Phosphate [cytosol]
   Genes: k141_23_30
   Rhea 38719, 38720; MetaNetX MNXR96905

26. L-cysteine transport via ABC system, EC 3.6.3.21
   ATP [cytosol] + L-Cysteine [extracellular space] + H2O [cytosol] -> ADP [cytosol] + L-Cysteine [cytosol] + H+ [cytosol] + Phosphate [cytosol]
   Genes: k141_32_8 or k141_39_33 or k141_39_87 or k141_48_97 or (k141_39_87 and k141_39_89)
   Rhea 29783, 29784; MetaNetX MNXR97025

27. D-alanine transport via proton symport
   D-Alanine [extracellular space] + H+ [extracellular space] -> D-Alanine [cytosol] + H+ [cytosol]
   Genes: k141_48_95 or k141_48_99
   Rhea 28903, 28904; MetaNetX MNXR97135

28. Dextrin transport in via proton symport
   Dextrin [extracellular space] + H+ [extracellular space] -> Dextrin [cytosol] + H+ [cytosol]
   MetaNetX MNXR97260

29. Diacetyl diffusion
   Diacetyl [cytosol] <-> Diacetyl [extracellular space]

30. Dipeptide transport via ABC system  ala asp
   Ala L asp L [extracellular space] + ATP [cytosol] + H2O [cytosol] -> ADP [cytosol] + Ala L asp L [cytosol] + H+ [cytosol] + Phosphate [cytosol]
   Genes: k141_0_60 and k141_0_97 and k141_0_98
   Rhea 37263, 37264; MetaNetX MNXR97467

31. Dipeptide transport via ABC system  gly glu
   ATP [cytosol] + Gly glu L [extracellular space] + H2O [cytosol] -> ADP [cytosol] + Gly glu L [cytosol] + H+ [cytosol] + Phosphate [cytosol]
   Genes: k141_0_60 and k141_0_97 and k141_0_98
   MetaNetX MNXR97468

32. Dipeptide transport via ABC system  met ala
   ATP [cytosol] + H2O [cytosol] + Met L ala L C8H16N2O3S [extracellular space] -> ADP [cytosol] + H+ [cytosol] + Met L ala L C8H16N2O3S [cytosol] + Phosphate [cytosol]
   Genes: k141_0_60 and k141_0_97 and k141_0_98
   MetaNetX MNXR97470

33. Dipeptide transport via ABC system  gly asp
   ATP [cytosol] + Gly asp L [extracellular space] + H2O [cytosol] -> ADP [cytosol] + Gly asp L [cytosol] + H+ [cytosol] + Phosphate [cytosol]
   Genes: k141_0_60 and k141_0_97 and k141_0_98
   MetaNetX MNXR142734

34. Dipeptide transport via ABC system  gly pro L
   ATP [cytosol] + Gly pro L C7H12N2O3 [extracellular space] + H2O [cytosol] -> ADP [cytosol] + Gly pro L C7H12N2O3 [cytosol] + H+ [cytosol] + Phosphate [cytosol]
   Genes: k141_0_60 and k141_0_97 and k141_0_98
   MetaNetX MNXR97472

35. Dipeptide transport via ABC system  cgly
   ATP [cytosol] + Cys Gly [extracellular space] + H2O [cytosol] -> ADP [cytosol] + Cys Gly [cytosol] + H+ [cytosol] + Phosphate [cytosol]
   Genes: k141_0_60 and k141_0_97 and k141_0_98
   MetaNetX MNXR96656

36. Dipeptide transport via ABC system  ala glu
   Ala L glu L [extracellular space] + ATP [cytosol] + H2O [cytosol] -> ADP [cytosol] + Ala L glu L [cytosol] + H+ [cytosol] + Phosphate [cytosol]
   Genes: k141_0_60 and k141_0_97 and k141_0_98
   MetaNetX MNXR97474

37. Dipeptide transport via ABC system  gly asn
   ATP [cytosol] + Gly asn L [extracellular space] + H2O [cytosol] -> ADP [cytosol] + Gly asn L [cytosol] + H+ [cytosol] + Phosphate [cytosol]
   Genes: k141_0_60 and k141_0_97 and k141_0_98
   MetaNetX MNXR97479

38. 5-Deoxy-D-ribose transport by diffusion
   5'-deoxyribose [cytosol] -> 5'-deoxyribose [extracellular space]

39. D-serine transport via proton symport
   H+ [extracellular space] + D-Serine [extracellular space] -> H+ [cytosol] + D-Serine [cytosol]
   Genes: k141_48_95 or k141_48_99
   MetaNetX MNXR97798

40. 1-deoxy-d-xyluose transport
   1-deoxy-D-xylulose [extracellular space] <-> 1-deoxy-D-xylulose [periplasm]
   Rhea 28446, 28447; MetaNetX MNXR97833

41. Iron (II) transport via ABC system
   ATP [cytosol] + Fe2+ [extracellular space] + H2O [cytosol] -> ADP [cytosol] + Fe2+ [cytosol] + H+ [cytosol] + Phosphate [cytosol]
   Genes: k141_21_133 or k141_21_175 or k141_38_33
   MetaNetX MNXR99504

42. Iron (III) transport via ABC system, EC 3.6.3.30
   ATP [cytosol] + Iron (Fe3+) [extracellular space] + H2O [cytosol] -> ADP [cytosol] + Iron (Fe3+) [cytosol] + H+ [cytosol] + Phosphate [cytosol]
   Genes: k141_21_133 or k141_21_175 or k141_22_85 or k141_38_3 or k141_39_62 or k141_48_60
   Rhea 12332, 12333; MetaNetX MNXR99525

43. Ferric iron uptake, plasma membrane
   Iron (Fe3+) [extracellular space] <-> Iron (Fe3+) [cytosol]
   Genes: k141_38_125
   Rhea 34971, 34972; MetaNetX MNXR99522

44. Iron  III  dicitrate transport via ABC system
   ATP [cytosol] + 2 Citrate [extracellular space] + Iron (Fe3+) [extracellular space] + H2O [cytosol] -> ADP [cytosol] + 2 Citrate [cytosol] + Iron (Fe3+) [cytosol] + H+ [cytosol] + Phosphate [cytosol]
   Genes: k141_21_175 or k141_23_42 or k141_39_77
   MetaNetX MNXR99538

45. D-fructose transport via PEP:Pyr PTS
   D-Fructose [extracellular space] + Phosphoenolpyruvate [cytosol] -> D-Fructose 1-phosphate [cytosol] + Pyruvate [cytosol]
   Genes: k141_22_160
   MetaNetX MNXR99661

46. D-fructose transport in via proton symport (periplasm)
   D-Fructose [periplasm] + H+ [periplasm] -> D-Fructose [cytosol] + H+ [cytosol]
   Genes: k141_34_105
   MetaNetX MNXR99664

47. Galactomannan transport via ABC system
   ATP [cytosol] + Galactomannan(n=4 repeat units mannose, alpha-1,4 man) [extracellular space] + H2O [cytosol] -> ADP [cytosol] + Galactomannan(n=4 repeat units mannose, alpha-1,4 man) [cytosol] + H+ [cytosol] + Phosphate [cytosol]
   Genes: k141_0_100 and k141_0_99 and k141_21_13
   MetaNetX MNXR99989

48. Galactomannan transport via ABC system
   ATP [cytosol] + Galactomannan(n=6 repeat units mannose, alpha-1,4 man) [extracellular space] + H2O [cytosol] -> ADP [cytosol] + Galactomannan(n=6 repeat units mannose, alpha-1,4 man) [cytosol] + H+ [cytosol] + Phosphate [cytosol]
   Genes: k141_0_100 and k141_0_99 and k141_21_13
   MetaNetX MNXR99994

49. Galactitol transport via PEP:Pyr PTS
   Galactitol [extracellular space] + Phosphoenolpyruvate [cytosol] -> Galactitol 1-phosphate [cytosol] + Pyruvate [cytosol]
   Genes: k141_22_160
   MetaNetX MNXR100018

50. D-galactose transport via ABC system, EC 3.6.3.17
   ATP [cytosol] + D-Galactose [extracellular space] + H2O [cytosol] -> ADP [cytosol] + D-Galactose [cytosol] + H+ [cytosol] + Phosphate [cytosol]
   Genes: k141_34_112 or k141_39_46
   MetaNetX MNXR100023

51. D galactose transport in via proton symport
   D-Galactose [extracellular space] + H+ [extracellular space] -> D-Galactose [cytosol] + H+ [cytosol]
   Genes: k141_16_20 or k141_22_4 or k141_34_105
   Rhea 29019, 29020; MetaNetX MNXR100026

52. D-glucosamine transport via PEP:Pyr PTS
   D-Glucosamine [extracellular space] + Phosphoenolpyruvate [cytosol] -> D-Glucosamine 6-phosphate [cytosol] + Pyruvate [cytosol]
   Genes: k141_22_160 or k141_34_106 or (k141_22_160 and k141_34_106)
   MetaNetX MNXR100034

53. D-glucose transport via ABC system, EC 3.6.3.17
   ATP [cytosol] + D-Glucose [extracellular space] + H2O [cytosol] -> ADP [cytosol] + D-Glucose [cytosol] + H+ [cytosol] + Phosphate [cytosol]
   Genes: k141_34_112 or (k141_38_95 and k141_49_33) or (k141_18_17 and k141_33_26 and k141_38_95) or (k141_0_40 and k141_0_41 and k141_33_26 and k141_33_53)
   MetaNetX MNXR100236

54. D-glucose transport via PEP:Pyr PTS
   D-Glucose [extracellular space] + Phosphoenolpyruvate [cytosol] -> D-Glucose 6-phosphate [cytosol] + Pyruvate [cytosol]
   Genes: k141_22_160 or k141_34_106 or (k141_22_160 and k141_34_106)
   MetaNetX MNXR100237

55. L-glutamine transport via ABC system, EC 3.6.3.21
   ATP [cytosol] + L-Glutamine [extracellular space] + H2O [cytosol] -> ADP [cytosol] + L-Glutamine [cytosol] + H+ [cytosol] + Phosphate [cytosol]
   Genes: k141_21_37 or k141_32_8 or k141_39_33 or k141_39_87 or k141_48_97 or (k141_21_37 and k141_39_34) or (k141_32_8 and k141_39_88) or (k141_32_9 and k141_39_33) or (k141_39_33 and k141_39_34 and k141_39_35 and k141_39_87) or (k141_39_87 and k141_39_88 and k141_39_89 and k141_39_90)
   Rhea 29895, 29896; MetaNetX MNXR100258

56. Glucan transport via ATP transporter
   ATP [cytosol] + Beta-1,3/1,4-glucan (Barley, n=6, Glc beta1->3,4 Glc) [extracellular space] + H2O [cytosol] -> ADP [cytosol] + Beta-1,3/1,4-glucan (Barley, n=6, Glc beta1->3,4 Glc) [cytosol] + H+ [cytosol] + Phosphate [cytosol]
   MetaNetX MNXR100279

57. Glucan transport via ATP transporter
   ATP [cytosol] + Beta-1,3/1,4-glucan (Barley, n=4, Glc beta1->3,4 Glc) [extracellular space] + H2O [cytosol] -> ADP [cytosol] + Beta-1,3/1,4-glucan (Barley, n=4, Glc beta1->3,4 Glc) [cytosol] + H+ [cytosol] + Phosphate [cytosol]
   MetaNetX MNXR100280

58. L-glutamate transport via ABC system, EC 3.6.3.21
   ATP [cytosol] + L-Glutamate [extracellular space] + H2O [cytosol] -> ADP [cytosol] + L-Glutamate [cytosol] + H+ [cytosol] + Phosphate [cytosol]
   Genes: k141_32_8 or k141_39_33 or k141_39_87 or k141_48_97 or (k141_32_9 and k141_39_33) or (k141_39_33 and k141_39_87)
   Rhea 29035, 29036; MetaNetX MNXR100299

59. Glycine betaine transport via ABC system
   ATP [cytosol] + Glycine betaine [extracellular space] + H2O [cytosol] -> ADP [cytosol] + Glycine betaine [cytosol] + H+ [cytosol] + Phosphate [cytosol]
   Genes: k141_23_30 or (k141_17_10 and k141_36_41 and k141_6_33)
   Rhea 32783, 32784; MetaNetX MNXR100314

60. Sn-Glycerol 3-phosphate transport via ABC system, EC 3.6.3.20
   ATP [cytosol] + Glycerol 3-phosphate [extracellular space] + H2O [cytosol] -> ADP [cytosol] + Glycerol 3-phosphate [cytosol] + H+ [cytosol] + Phosphate [cytosol]
   Genes: (k141_0_41 and k141_5_8) or (k141_18_16 and k141_33_26 and k141_34_112)
   Rhea 21668, 21669; MetaNetX MNXR100320

61. Glycine transport via ABC system
   ATP [cytosol] + Glycine [periplasm] + H2O [cytosol] -> ADP [cytosol] + Glycine [cytosol] + H+ [cytosol] + Phosphate [cytosol]
   Genes: (k141_39_33 and k141_39_35 and k141_39_88) or (k141_43_86 and k141_43_87 and k141_43_88 and k141_43_89)
   MetaNetX MNXR100367

62. Glutathione transport
   ATP [cytosol] + Reduced glutathione [extracellular space] + H2O [cytosol] -> ADP [cytosol] + Reduced glutathione [cytosol] + H+ [cytosol] + Phosphate [cytosol]
   Genes: k141_0_60 or (k141_0_60 and k141_0_98) or (k141_0_60 and k141_0_99) or (k141_39_33 and k141_39_87) or (k141_39_87 and k141_39_89) or (k141_0_60 and k141_0_98 and k141_0_99) or (k141_0_60 and k141_21_11 and k141_21_12)

63. H2s transport (diffusion)
   Hydrogen sulfide [cytosol] <-> Hydrogen sulfide [extracellular space]
   Genes: none (spontaneous)
   MetaNetX MNXR100494

64. Hexanesulfonate transport via ABC system
   ATP [cytosol] + H2O [cytosol] + Hexanesulfonate [extracellular space] -> ADP [cytosol] + H+ [cytosol] + Hexanesulfonate [cytosol] + Phosphate [cytosol]
   Genes: k141_22_43
   MetaNetX MNXR100620

65. THIA Transport
   3-[(3aS,4S,5R,7aS)-5-hydroxy-7a-methyl-1-oxo-octahydro-1H-indene-4-carboxylate [extracellular space] <-> 3-[(3aS,4S,5R,7aS)-5-hydroxy-7a-methyl-1-oxo-octahydro-1H-indene-4-carboxylate [cytosol]

66. L-histidine transport via ABC system, EC 3.6.3.21
   ATP [cytosol] + H2O [cytosol] + L-Histidine [extracellular space] -> ADP [cytosol] + H+ [cytosol] + L-Histidine [cytosol] + Phosphate [cytosol]
   Genes: k141_32_8 or k141_39_33 or k141_39_87 or k141_48_97
   Rhea 29891, 29892; MetaNetX MNXR100644

67. L histidine reversible transport via proton symport
   H+ [extracellular space] + L-Histidine [extracellular space] -> H+ [cytosol] + L-Histidine [cytosol]
   Genes: k141_36_23
   Rhea 37047, 37048; MetaNetX MNXR100645

68. Hydroxymethl pyrimidine phosphate ABC transport
   4-Amino-5-hydroxymethyl-2-methylpyrimidine [extracellular space] + ATP [cytosol] + H2O [cytosol] -> 4-Amino-5-hydroxymethyl-2-methylpyrimidine [cytosol] + ADP [cytosol] + H+ [cytosol] + Phosphate [cytosol]
   Genes: k141_21_101

69. L-isoleucine transport via ABC system
   ATP [cytosol] + H2O [cytosol] + L-Isoleucine [extracellular space] -> ADP [cytosol] + H+ [cytosol] + L-Isoleucine [cytosol] + Phosphate [cytosol]
   Genes: k141_32_8 or k141_39_33 or k141_39_87 or k141_48_97 or (k141_43_86 and k141_43_87 and k141_43_88 and k141_43_89)
   Rhea 29819, 29820; MetaNetX MNXR100821

70. L isoleucine reversible transport via proton symport
   H+ [extracellular space] + L-Isoleucine [extracellular space] -> H+ [cytosol] + L-Isoleucine [cytosol]
   Genes: k141_23_21 or k141_6_9 or (k141_23_20 and k141_23_21)
   MetaNetX MNXR100822

71. Myo-Inositol transport (transport mechanism unknown - evidence from biolog data)
   Myo-Inositol [extracellular space] <-> Myo-Inositol [cytosol]

72. Inositol transport in via ABC transport
   ATP [cytosol] + H2O [cytosol] + Myo-Inositol [extracellular space] -> ADP [cytosol] + H+ [cytosol] + Myo-Inositol [cytosol] + Phosphate [cytosol]
   Genes: k141_33_26
   MetaNetX MNXR100846

73. Inositol transport in via proton symport
   H+ [extracellular space] + Myo-Inositol [extracellular space] -> H+ [cytosol] + Myo-Inositol [cytosol]
   Genes: k141_0_90 or k141_22_4 or k141_34_105
   MetaNetX MNXR100841

74. Lactose transport via ABC system (import)
   ATP [cytosol] + H2O [cytosol] + Lactose [extracellular space] -> ADP [cytosol] + H+ [cytosol] + Lactose [cytosol] + Phosphate [cytosol]
   Genes: (k141_21_1 and k141_5_8) or (k141_38_95 and k141_49_33)
   MetaNetX MNXR101024

75. Cysteate transport via ABC system
   L-Cysteate [extracellular space] + ATP [cytosol] + H2O [cytosol] -> L-Cysteate [cytosol] + ADP [cytosol] + H+ [cytosol] + Phosphate [cytosol]
   Genes: k141_22_43
   MetaNetX MNXR101033

76. L-leucine transport via ABC system
   ATP [cytosol] + H2O [cytosol] + L-Leucine [extracellular space] -> ADP [cytosol] + H+ [cytosol] + L-Leucine [cytosol] + Phosphate [cytosol]
   Genes: k141_32_8 or k141_39_33 or k141_39_87 or k141_48_97 or (k141_43_86 and k141_43_87 and k141_43_88 and k141_43_89)
   Rhea 29807, 29808; MetaNetX MNXR101054

77. L-leucine transport in via sodium symport
   L-Leucine [periplasm] + Sodium [periplasm] <-> L-Leucine [cytosol] + Sodium [cytosol]
   Genes: k141_6_9
   Rhea 29263, 29264; MetaNetX MNXR101056

78. L leucine reversible transport via proton symport
   H+ [extracellular space] + L-Leucine [extracellular space] -> H+ [cytosol] + L-Leucine [cytosol]
   Genes: k141_21_21 or k141_23_21 or k141_6_9 or (k141_23_20 and k141_23_21)
   MetaNetX MNXR101055

79. Lipoate transport via proton symport
   H+ [extracellular space] + Lipoate [extracellular space] -> H+ [cytosol] + Lipoate [cytosol]
   Genes: k141_10_22

80. Laminoribiose transport via ABC-transporter
   ATP [cytosol] + H2O [cytosol] + Laminaribiose [extracellular space] -> ADP [cytosol] + H+ [cytosol] + Laminaribiose [cytosol] + Phosphate [cytosol]
   Genes: k141_34_112
   MetaNetX MNXR101099

81. MALTHPabc
   ATP [cytosol] + H2O [cytosol] + Maltoheptaose [extracellular space] -> ADP [cytosol] + H+ [cytosol] + Maltoheptaose [cytosol] + Phosphate [cytosol]
   Genes: k141_18_17 and k141_33_26 and k141_38_95
   MetaNetX MNXR101352

82. Maltohexaose transport via ABC system
   ATP [cytosol] + H2O [cytosol] + Maltohexaose [extracellular space] -> ADP [cytosol] + H+ [cytosol] + Maltohexaose [cytosol] + Phosphate [cytosol]
   Genes: k141_21_7 and k141_33_26 and k141_39_69
   MetaNetX MNXR101353

83. Maltotriose transport via ABC system, EC 3.6.3
   ATP [cytosol] + H2O [cytosol] + Maltotriose [extracellular space] -> ADP [cytosol] + H+ [cytosol] + Maltotriose [cytosol] + Phosphate [cytosol]
   Genes: k141_34_112 or (k141_21_7 and k141_33_26 and k141_39_69)
   MetaNetX MNXR101358

84. Maltose transport via ABC system, EC 3.6.3.19
   ATP [cytosol] + H2O [cytosol] + Maltose [extracellular space] -> ADP [cytosol] + H+ [cytosol] + Maltose [cytosol] + Phosphate [cytosol]
   Genes: k141_33_26 or k141_34_112 or (k141_0_40 and k141_38_94) or (k141_21_7 and k141_39_69) or (k141_33_6 and k141_34_112) or (k141_38_94 and k141_38_95) or (k141_38_95 and k141_49_33) or (k141_18_15 and k141_18_16 and k141_18_17) or (k141_18_17 and k141_33_26 and k141_38_95) or (k141_0_40 and k141_0_41 and k141_33_26 and k141_33_53)
   Rhea 22132, 22133; MetaNetX MNXR101362

Subsystem: Transport